One subsystem of AGORA2 Bacillus cereus ISP2954, a genome-scale metabolic model of Bacillus cereus ISP2954, version 2.01: 4 reactions and 1 gene.

1. 1,7-dimethylxanthine:oxygen oxidoreductase
   H2O + O2 + Paraxanthine => 1,7-Dimethyluric acid + Hydrogen peroxide  (cytosol)
   Genes: WP_000940073.1

2. 1-methylxanthine:oxygen oxidoreductase
   1-Methylxanthine + H2O + O2 => 1-Methyluric acid + Hydrogen peroxide  (cytosol)
   Genes: WP_000940073.1

3. 3,7-dimethylxanthine:oxygen oxidoreductase
   3,7-Dimethylxanthine + H2O + O2 => 3,7-Dimethyluric acid + Hydrogen peroxide  (cytosol)
   Genes: WP_000940073.1

4. 7-methylxanthine:oxygen oxidoreductase
   7-Methylxanthine + H2O + O2 => 7-Methyluric acid + Hydrogen peroxide  (cytosol)
   Genes: WP_000940073.1

Subsystem: Caffeine metabolism